Cardiolipin Biosynthesis CL(18:1(9Z)/16:0/14:0/18:0) (SMP0651923)

Organism: Rattus norvegicus
Category: Metabolite Pathway / Metabolic
Propagated by homology from SMP0214042

Description:
Cardiolipin (CL) is an important component of the inner mitochondrial membrane where it constitutes about 20% of the total lipid composition. It is essential for the optimal function of numerous enzymes that are involved in mitochondrial energy metabolism (Wikipedia). Cardiolipin biosynthesis occurs mainly in the mitochondria, but there also exists an alternative synthesis route for CDP-diacylglycerol that takes place in the endoplasmic reticulum. This second route may supplement this pathway. All membrane-localized enzymes are coloured dark green in the image. First, dihydroxyacetone phosphate (or glycerone phosphate) from glycolysis is used by the cytosolic enzyme glycerol-3-phosphate dehydrogenase [NAD(+)] to synthesize sn-glycerol 3-phosphate. Second, the mitochondrial outer membrane enzyme glycerol-3-phosphate acyltransferase esterifies an acyl-group to the sn-1 position of sn-glycerol 3-phosphate to form 1-acyl-sn-glycerol 3-phosphate (lysophosphatidic acid or LPA). Third, the enzyme 1-acyl-sn-glycerol-3-phosphate acyltransferase converts LPA into phosphatidic acid (PA or 1,2-diacyl-sn-glycerol 3-phosphate) by esterifying an acyl-group to the sn-2 position of the glycerol backbone. PA is then transferred to the inner mitochondrial membrane to continue cardiolipin synthesis. Fourth, magnesium-dependent phosphatidate cytidylyltransferase catalyzes the conversion of PA into CDP-diacylglycerol. Fifth, CDP-diacylglycerol--glycerol-3-phosphate 3-phosphatidyltransferase synthesizes phosphatidylglycerophosphate (PGP). Sixth, phosphatidylglycerophosphatase and protein-tyrosine phosphatase dephosphorylates PGP to form phosphatidylglycerol (PG). Last, cardiolipin synthase catalyzes the synthesis of cardiolipin by transferring a phosphatidyl group from a second CDP-diacylglycerol to PG. It requires a divalent metal cation cofactor.

References:
PMID 15057822, PMID 22673903, PMID 15489334, PMID 15632090